Path2Models BMID000000141977: Glycine, serine and threonine metabolism
Organism: Xylella fastidiosa (strain 9a5c)
21 reactions and 20 genes.
The model assigns no subsystems; reactions are grouped by the KEGG pathway of their KEGG reaction, so a group may be only a fragment of its pathway. Arrows are two-way because the pipeline did not curate directions.

reaction | equation | compartment | EC | gene rule | PMID
MNXR1363_i: L-serine hydro-lyase (adding homocysteine; L-cystathionine-forming) | H2O + L-cystathionine dizwitterion ⇌ homocysteine zwitterion + L-serine | intracellular | 4.2.1.22 | XF0603 | -
MNXR949_i: Trimethylaminoacetate:L-homosysteine S-methyltransferase | homocysteine zwitterion + betaine ⇌ N,N-dimethylglycine zwitterion + L-methionine zwitterion | intracellular | 2.1.1.5 | XF2272 | -
MNXR2619_i: 5,10-Methylenetetrahydrofolate:glycine hydroxymethyltransferase | (6R)-5,10-methylenetetrahydrofolate + H2O + glycine ⇌ L-serine + (6S)-5,6,7,8-tetrahydrofolate | intracellular | 2.1.2.1 | XF0946 or XF0183 | -
MNXR4812_i: L-serine ammonia-lyase | NH4(+) + pyruvate ⇌ L-serine | intracellular | 4.2.1.13, 4.3.1.15, 4.3.1.17, 4.3.1.19 | XF1819 | -
MNXR58187_i: CDP-diacylglycerol:L-serine 3-phosphatidyltransferase | H(+) + CMP + 3-sn-phosphatidyl-L-serine ⇌ a CDP-diacylglycerol + L-serine | intracellular | 2.7.8.8 | XF0442 | -
MNXR5139_i: L-serine hydro-lyase [adding 1-C-(indol-3-yl)glycerol 3-phosphate; L-tryptophan and glyceraldehyde-3-phosphate-forming] | H2O + D-glyceraldehyde 3-phosphate + L-tryptophan zwitterion ⇌ L-serine + (1S,2R)-1-C-(indol-3-yl)glycerol 3-phosphate(2-) | intracellular | 4.2.1.20 | XF1375 or XF1376 | -
MNXR35532_i: L-serine hydro-lyase (adding hydrogen sulfide, L-cysteine-forming) | H2O + L-cysteine zwitterion ⇌ H(+) + L-serine + hydrogen sulfide | intracellular | 4.2.1.22, 4.4.1.1 | XF0603 | -
MNXR5465_i: L-Serine:glyoxylate aminotransferase | L-serine + glyoxylate ⇌ glycine + 3-hydroxypyruvate | intracellular | 2.6.1.45 | XF0946 | -
MNXR55549_i: glycine:lipoylprotein oxidoreductase (decarboxylating and acceptor-aminomethylating) | CO(2) + S(8)-aminomethyldihydrolipoylprotein ⇌ glycine + lipoylprotein | intracellular | 1.4.4.2 | XF1385 | -
MNXR2572_i: dihydrolipoylprotein:NAD+ oxidoreductase | H(+) + NADH(2-) + lipoylprotein ⇌ dihydrolipoylprotein + NAD(+) | intracellular | 1.8.1.4 | XF0868 or XF1548 | -
MNXR55550_i: S-aminomethyldihydrolipoylprotein:(6S)-tetrahydrofolate aminomethyltransferase (ammonia-forming) | NH4(+) + dihydrolipoylprotein + (6R)-5,10-methylenetetrahydrofolate ⇌ (6S)-5,6,7,8-tetrahydrofolate + S(8)-aminomethyldihydrolipoylprotein | intracellular | 2.1.2.10 | XF0183 or XF0946 | -
MNXR4184_i: 3-Phospho-D-glycerate:NAD+ 2-oxidoreductase | H(+) + NADH(2-) + 3-phospho-hydroxypyruvate ⇌ 3-phospho-D-glycerate + NAD(+) | intracellular | 1.1.1.95 | XF2206 | -
MNXR4195_i: 2-Phospho-D-glycerate 2,3-phosphomutase | 3-phospho-D-glycerate ⇌ 2-phospho-D-glycerate | intracellular | 5.4.2.1, 5.4.2.4 | XF1886 or XF1893 | -
MNXR3044_i: L-Homoserine:NAD+ oxidoreductase | H(+) + NADH(2-) + L-aspartate 4-semialdehyde ⇌ L-homoserine zwitterion + NAD(+) | intracellular | 1.1.1.3 | XF2225 | -
MNXR3047_i: ATP:L-homoserine O-phosphotransferase | H(+) + O-phosphonato-L-homoserine(2-) + ADP ⇌ ATP + L-homoserine zwitterion | intracellular | 2.7.1.39 | XF2224 | -
MNXR3045_i: L-homoserine:NADP+ oxidoreductase | H(+) + L-aspartate 4-semialdehyde + NADPH ⇌ L-homoserine zwitterion + NADP(+) | intracellular | 1.1.1.3 | XF2225 | -
MNXR832_i: L-Aspartate-4-semialdehyde:NADP+ oxidoreductase (phosphorylating) | H(+) + 4-phosphonato-L-aspartic acid(2-) + NADPH ⇌ L-aspartate 4-semialdehyde + NADP(+) + phosphate | intracellular | 1.2.1.11 | XF1371 | -
MNXR861_i: ATP:L-aspartate 4-phosphotransferase | ATP + L-aspartate(1-) ⇌ 4-phosphonato-L-aspartic acid(2-) + ADP | intracellular | 2.7.2.4 | XF1116 or XF2225 | -
MNXR32268_i: 3-Phosphoserine:2-oxoglutarate aminotransferase | 2-oxoglutarate + O-phospho-L-serine ⇌ 3-phospho-hydroxypyruvate + L-glutamate | intracellular | 2.6.1.52 | XF2326 | -
MNXR5058_i: L-threonine ammonia-lyase (2-oxobutanoate-forming) | NH4(+) + 2-oxobutanoate ⇌ L-threonine zwitterion | intracellular | 4.3.1.19 | XF1819 | -
MNXR5064_i: O-phospho-L-homoserine phosphate-lyase (adding water;L-threonine-forming) | O-phosphonato-L-homoserine(2-) + H2O ⇌ L-threonine zwitterion + phosphate | intracellular | 4.2.3.1, 4.2.99.2 | XF2223 | -

Genes: XF1886, XF1893, XF2206, XF0603, XF1116, XF2225, XF2326, XF0946, XF0183, XF1819, XF2223, XF1371, XF2224, XF1385, XF0868, XF1548, XF0442, XF1375, XF1376, XF2272